Heme synthesis in Proteus mirabilis C05028
Subsystem of AGORA2 Proteus mirabilis C05028, a genome-scale metabolic model of Proteus mirabilis C05028, version 2.01. It holds 9 reactions and 10 genes.
Reactions are grouped by the subsystem they have in other AGORA2 strains.

- Fe2+ + Protoporphyrin → 2 H+ + Protoheme in the cytoplasm. Ferrochelatase, Cytosol, encoded by D491_RS0100575.
- Farnesyl diphosphate + H2O + Protoheme → Heme O + Diphosphate in the cytoplasm. Heme O synthase (EC 2.5.1.-), encoded by D491_RS0107800.
- L-Glutamate 1-semialdehyde ⇌ 5-Amino-4-oxopentanoate in the cytoplasm. glutamate-1-semialdehyde aminotransferase (EC 5.4.3.8), encoded by D491_RS0108270.
- 2 5-Amino-4-oxopentanoate → 2 H2O + H+ + Porphobilinogen in the cytoplasm. Porphobilinogen Synthase (EC 4.2.1.24), encoded by D491_RS0104130.
- H2O + 4 Porphobilinogen → Hydroxymethylbilane + 4 Ammonium in the cytoplasm. Hydroxymethylbilane Synthase (EC 2.5.1.61, 4.3.1.8), encoded by D491_RS0116510.
- Hydroxymethylbilane → H2O + Uroporphyrinogen III in the cytoplasm. Uroporphyrinogen-Iii Synthase (EC 4.2.1.75), encoded by WP_004246332.1 or D491_RS0116515 or WP_004252118.1.
- 4 H+ + Uroporphyrinogen III → 4 CO2 + Coproporphyrinogen III in the cytoplasm. Uroporphyrinogen Decarboxylase (Uroporphyrinogen Iii) (EC 4.1.1.37), encoded by D491_RS0114475.
- Coproporphyrinogen III + 2 H+ + O2 → 2 CO2 + 2 H2O + Protoporphyrinogen IX in the cytoplasm. Coproporphyrinogen Oxidase (O2 Required) (EC 1.3.3.3), encoded by D491_RS0102075.
- UroporphyrinogenI + 4 H+ → 4 CO2 + Coproporphyrinogen I in the cytoplasm. uroporphyrinogen decarboxylase (uroporphyrinogen I) (EC 4.1.1.37), encoded by D491_RS0114475.

Genes: D491_RS0102075, D491_RS0100575, D491_RS0108270, D491_RS0107800, D491_RS0116510, D491_RS0104130, WP_004246332.1, D491_RS0116515, WP_004252118.1, D491_RS0114475